One subsystem of Lactobacillus plantarum strain Nizo2726 (Tjmoutinho/Lactobacillus), a genome-scale metabolic model of Lactiplantibacillus plantarum: 4 reactions and 6 genes.
The model file names no subsystems; reactions are grouped by the subsystem or pathway that their identifiers have in BiGG, VMH, KEGG or MetaCyc, so a group may be only a fragment of its pathway.

- Palmitoyl-CoA + Retinol <=> CoA + Retinol palmitate in the cytosol. Palmitoyl-CoA:retinol O-acyltransferase (EC 2.3.1.76), encoded by 1590_._206_._peg_._747.
- Retinol + Acyl-CoA <=> CoA + H+ + Retinyl ester in the cytosol. Acyl-CoA:retinol O-acyltransferase (EC 2.3.1.76), encoded by 1590_._206_._peg_._747.
- NAD + Retinol <=> NADH + H+ + Retinal in the cytosol. Retinol:NAD+ oxidoreductase (EC 1.1.1.1, 1.1.1.105), encoded by 1590_._206_._peg_._1042 or 1590_._206_._peg_._2336 or 1590_._206_._peg_._2440 or 1590_._206_._peg_._2576 or 1590_._206_._peg_._290.
- Palmitoyl-CoA + 11-cis-Retinol <=> CoA + 11-cis-Retinyl palmitate in the cytosol. Palmitoyl-CoA:retinol O-acyltransferase (EC 2.3.1.76), encoded by 1590_._206_._peg_._747.

Genes: 1590_._206_._peg_._747, 1590_._206_._peg_._1042, 1590_._206_._peg_._2336, 1590_._206_._peg_._2440, 1590_._206_._peg_._2576, 1590_._206_._peg_._290

Subsystem: Retinol metabolism